# Cardiolipin Biosynthesis CL(15:1(11Z)/15:1(11Z)/18:1(9Z)/22:1(11Z)) (SMP0011038, PW011896)

Organism: Saccharomyces cerevisiae
Category: Metabolic

## Description
The biosynthesis of cardiolipin (CL) begins in the endoplasmic reticulum. Glycerone phosphate interacts with an NADPH resulting in the release of NADP and glycerol 3-phosphate. Glycerol 3-phosphate reacts with glycerol-3-phosphate O-acyltransferase resulting in the release of 1-acyl-sn-glycerol 3-phosphate (lysophosphatidic acid or LysoPA). The resulting compound reacts with an acyl-CoA via lysophosphatidate acyltransferase, resulting in the release of a phosphatidic acid (PA or 1,2-diacyl-sn-glycerol 3-phosphate). Phosphatidic acid is transported to the mitochondrial outer membrane. Once in, it gets transported into the mitochondrial inner membrane. The phosphatidic acid reacts with cytidine triphosphate through a phosphatidate cytidyltransferase resulting in the release of a CDP-diacylglycerol (CDP-DG). The resulting compound reacts with a glycerol 3-phosphate through a CDP-diacylglycerol-glycerol-3-phosphate 3-phosphatidyltransferase resulting in the release of cytidine monophosphate and phosphatidylglycerophosphate (PGP). PGP reacts with phosphatidylglycerophosphatase GEP4 resulting in the release of phosphatidylglycerol (PG). PG reacts with a CDP-DG through a cardiolipin synthase resulting in the release of CL and cytidine monophosphate. Cardiolipin remodelling begins with the removal of an acyl chain to form 1-monolysocardiolipin (1-MLCL) via the lipase Cld1p. This is followed by the enzyme Taz1p transferring an acyl chain from a phospholipid (e.g. phosphatidylcholine) to reform cardiolipin.

## Steps
1. Hydrogen Ion + Glycerone phosphate + NADPH => NADP + Glycerol 3-phosphate
2. (2E)-Hexadecenoyl-CoA + Glycerol 3-phosphate => Coenzyme A + 1-palmitoylglycerol 3-phosphate; enzyme: Glycerol-3-phosphate O-acyltransferase (GPT2, SCT1)
3. Palmityl-CoA + 1-palmitoylglycerol 3-phosphate => Coenzyme A + PA(15:1(11Z)/15:1(11Z)); enzyme: oleoyl-CoA: lysophosphatidate acyltransferase (LOA1, ALE1, TGL4, SLC1, TGL5)
4. Transport: PA(15:1(11Z)/15:1(11Z)) [Mitochondrial Outer Membrane] => PA(15:1(11Z)/15:1(11Z)) [Inner Membrane]; transporter: Ups1/Mdm35p heterodimer (UPS1, MDM35)
5. Transport: PA(15:1(11Z)/15:1(11Z)) [Endoplasmic Reticulum] => PA(15:1(11Z)/15:1(11Z)) [Mitochondrial Outer Membrane]; transporter: ERMES COMPLEX (MMM1, MDM12, MDM10, MDM34)
6. Cytidine triphosphate + PA(15:1(11Z)/15:1(11Z)) + Hydrogen Ion => CDP-DG(15:1(11Z)/15:1(11Z)) + Pyrophosphate; enzyme: Phosphatidate cytidylyltransferase (CDS1, TAM41); EC 2.7.7.41
7. CDP-DG(15:1(11Z)/15:1(11Z)) + Glycerol 3-phosphate => Cytidine monophosphate + Hydrogen Ion + PGP(15:1(11Z)/15:1(11Z)); enzyme: CDP-diacylglycerol--glycerol-3-phosphate 3-phosphatidyltransferase (PGS1); EC 2.7.8.5
8. Water + PGP(15:1(11Z)/15:1(11Z)) => PG(15:1(11Z)/15:1(11Z)) + Phosphate; enzyme: Phosphatidylglycerophosphatase GEP4, mitochondrial (GEP4); EC 3.1.3.27
9. PG(15:1(11Z)/15:1(11Z)) + CDP-DG(16:0/16:0) => Cytidine monophosphate + Hydrogen Ion + CL(15:1(11Z)/15:1(11Z)/18:1(9Z)/22:1(11Z)); enzyme: Cardiolipin synthase (CMP-forming) (CRD1); EC 2.7.8.41
10. CL(15:1(11Z)/15:1(11Z)/18:1(9Z)/22:1(11Z)) => CL(15:1(11Z)/15:1(11Z)/18:1(9Z)/22:1(11Z)) (the change is not specified)
11. CL(15:1(11Z)/15:1(11Z)/18:1(9Z)/22:1(11Z)) => 1-MLCL(0:0/16:0/16:0/16:0); enzyme: lipase Cldp1 (CENPK1137D_3078)
12. 1-MLCL(0:0/16:0/16:0/16:0) => 2-MLCL(16:0/16:0/16:0/0:0)
13. 2-MLCL(16:0/16:0/16:0/0:0) => 2-MLCL(16:0/16:0/16:0/0:0) (the change is not specified)
14. 2-MLCL(16:0/16:0/16:0/0:0) => CL(15:1(11Z)/15:1(11Z)/18:1(9Z)/22:1(11Z)); enzyme: transacylase Taz1p (CENPK1137D_1833)

## Proteins
Glycerol-3-phosphate O-acyltransferase 2 (GPT2, P36148); Glycerol-3-phosphate O-acyltransferase 1 (SCT1, P32784); acyl-CoA:lyso-phospholipid acyltransferase (ALE1, Q08548); Probable 1-acyl-sn-glycerol-3-phosphate acyltransferase (SLC1, P33333); Lipase 4 (TGL4, P36165); Lysophosphatidic acid:oleoyl-CoA acyltransferase 1 (LOA1, Q06508); Lipase 5 (TGL5, Q12043); CDP-diacylglycerol--glycerol-3-phosphate 3-phosphatidyltransferase (PGS1, P25578); Phosphatidate cytidylyltransferase, mitochondrial (TAM41, P53230); Phosphatidylglycerophosphatase GEP4, mitochondrial (GEP4, P38812); Protein UPS1, mitochondrial (UPS1, Q05776); Mitochondrial distribution and morphology protein 34 (MDM34, P53083); Phosphatidate cytidylyltransferase (CDS1, P38221); Mitochondrial distribution and morphology protein 35 (MDM35, O60200); Maintenance of mitochondrial morphology protein 1 (MMM1, P41800); Mitochondrial distribution and morphology protein 10 (MDM10, P18409); Mitochondrial distribution and morphology protein 12 (MDM12, Q92328); Cardiolipin synthase (CMP-forming) (CRD1, Q07560); lipase Cldp1 (CENPK1137D_3078, N1P9W4); transacylase Taz1p (CENPK1137D_1833, N1NWI7)

## Metabolites
(2E)-Hexadecenoyl-CoA; 1-MLCL(0:0/16:0/16:0/16:0); 1-palmitoylglycerol 3-phosphate; 2-MLCL(16:0/16:0/16:0/0:0); CDP-DG(15:1(11Z)/15:1(11Z)); CDP-DG(16:0/16:0); CL(15:1(11Z)/15:1(11Z)/18:1(9Z)/22:1(11Z)); Coenzyme A; Cytidine monophosphate; Cytidine triphosphate; Glycerol 3-phosphate; Glycerone phosphate; Hydrogen Ion; NADP; NADPH; PA(15:1(11Z)/15:1(11Z)); PG(15:1(11Z)/15:1(11Z)); PGP(15:1(11Z)/15:1(11Z)); Palmityl-CoA; Phosphate; Pyrophosphate; Water